Pathway: Folate transport and metabolism - Mycoplasmoides gallisepticum R(low)
KEGG pathway mga04981
Organism: Mycoplasmoides gallisepticum R(low) (Prokaryotes > Bacteria > Mycoplasmatota > Mycoplasmoides)
Derived from the reference map by orthology, which does not show that the pathway is active here.
Class: Organismal Systems > Digestive system

Genes
- thyA (MGA_0699): Thymidylate synthase [K00560; EC 2.1.1.45]
- glyA (MGA_1146): Serine hydroxymethyltransferase [K00600; EC 2.1.2.1]
- MGA_1310: 5-formyltetrahydrofolate cyclo-ligase [K01934; EC 6.3.3.2]
